One subsystem of pfal (Chenmengpin/computational-biology), a genome-scale metabolic model of Plasmodium falciparum 3D7: 18 reactions and 2 genes.

1. Sphingomyelin synthase
   N-(octadecanoyl)-sphing-4-enine + phosphatidyl choline(plasmodium,C16:0,C16:0) => N-(octadecanoyl)-sphing-4-enine-1-phosphocholine + diacylglycerol(plasmodium,C16:0,C16:0)  (Golgi apparatus)
   Genes: SMS2 [PF3D7_0625100] or SMS1 [PF3D7_0625000]

2. Sphingomyelin synthase
   N-(octadecanoyl)-sphing-4-enine + phosphatidyl choline(plasmodium,C16:0,C18:1) => N-(octadecanoyl)-sphing-4-enine-1-phosphocholine + diacylglycerol(plasmodium,C16:0,C18:1)  (Golgi apparatus)
   Genes: SMS2 [PF3D7_0625100] or SMS1 [PF3D7_0625000]

3. Sphingomyelin synthase
   phosphatidyl choline(plasmodium,C16:0,C18:0) + N-(octadecanoyl)-sphing-4-enine => N-(octadecanoyl)-sphing-4-enine-1-phosphocholine + diacylglycerol(plasmodium,C16:0,C18:0)  (Golgi apparatus)
   Genes: SMS2 [PF3D7_0625100] or SMS1 [PF3D7_0625000]

4. Sphingomyelin synthase
   N-(octadecanoyl)-sphing-4-enine + phosphatidyl choline(plasmodium,C18:1,C18:1) => N-(octadecanoyl)-sphing-4-enine-1-phosphocholine + diacylglycerol(plasmodium,C18:1,C18:1)  (Golgi apparatus)
   Genes: SMS2 [PF3D7_0625100] or SMS1 [PF3D7_0625000]

5. Sphingomyelin synthase
   N-(octadecanoyl)-sphing-4-enine + phosphatidyl choline(plasmodium,C18:1,C18:2) => N-(octadecanoyl)-sphing-4-enine-1-phosphocholine + diacylglycerol(plasmodium,C18:1,C18:2)  (Golgi apparatus)
   Genes: SMS2 [PF3D7_0625100] or SMS1 [PF3D7_0625000]

6. Sphingomyelin synthase
   N-(octadecanoyl)-sphing-4-enine + phosphatidyl choline(plasmodium,C18:2,C18:2) => N-(octadecanoyl)-sphing-4-enine-1-phosphocholine + diacylglycerol(plasmodium,C18:2,C18:2)  (Golgi apparatus)
   Genes: SMS2 [PF3D7_0625100] or SMS1 [PF3D7_0625000]

7. Sphingomyelin synthase
   N-(tetracosanoyl)-sphing-4-enine + phosphatidyl choline(plasmodium,C16:0,C16:0) => N-(tetracosanoyl)-sphing-4-enine-1-phosphocholine + diacylglycerol(plasmodium,C16:0,C16:0)  (Golgi apparatus)
   Genes: SMS2 [PF3D7_0625100] or SMS1 [PF3D7_0625000]

8. Sphingomyelin synthase
   N-(tetracosanoyl)-sphing-4-enine + phosphatidyl choline(plasmodium,C16:0,C18:1) => N-(tetracosanoyl)-sphing-4-enine-1-phosphocholine + diacylglycerol(plasmodium,C16:0,C18:1)  (Golgi apparatus)
   Genes: SMS2 [PF3D7_0625100] or SMS1 [PF3D7_0625000]

9. Sphingomyelin synthase
   phosphatidyl choline(plasmodium,C16:0,C18:0) + N-(tetracosanoyl)-sphing-4-enine => N-(tetracosanoyl)-sphing-4-enine-1-phosphocholine + diacylglycerol(plasmodium,C16:0,C18:0)  (Golgi apparatus)
   Genes: SMS2 [PF3D7_0625100] or SMS1 [PF3D7_0625000]

10. Sphingomyelin synthase
   N-(tetracosanoyl)-sphing-4-enine + phosphatidyl choline(plasmodium,C18:1,C18:1) => N-(tetracosanoyl)-sphing-4-enine-1-phosphocholine + diacylglycerol(plasmodium,C18:1,C18:1)  (Golgi apparatus)
   Genes: SMS2 [PF3D7_0625100] or SMS1 [PF3D7_0625000]

11. Sphingomyelin synthase
   N-(tetracosanoyl)-sphing-4-enine + phosphatidyl choline(plasmodium,C18:1,C18:2) => N-(tetracosanoyl)-sphing-4-enine-1-phosphocholine + diacylglycerol(plasmodium,C18:1,C18:2)  (Golgi apparatus)
   Genes: SMS2 [PF3D7_0625100] or SMS1 [PF3D7_0625000]

12. Sphingomyelin synthase
   N-(tetracosanoyl)-sphing-4-enine + phosphatidyl choline(plasmodium,C18:2,C18:2) => N-(tetracosanoyl)-sphing-4-enine-1-phosphocholine + diacylglycerol(plasmodium,C18:2,C18:2)  (Golgi apparatus)
   Genes: SMS2 [PF3D7_0625100] or SMS1 [PF3D7_0625000]

13. SMSg 18 1 16 0 pchol 16 0 16 0
   N-(hexadecanoyl)-sphing-4-enine + phosphatidyl choline(plasmodium,C16:0,C16:0) => N-(hexadecanoyl)-sphing-4-enine-1-phosphocholine + diacylglycerol(plasmodium,C16:0,C16:0)  (Golgi apparatus)
   Genes: SMS2 [PF3D7_0625100] or SMS1 [PF3D7_0625000]

14. SMSg 18 1 16 0 pchol 16 0 18 1
   N-(hexadecanoyl)-sphing-4-enine + phosphatidyl choline(plasmodium,C16:0,C18:1) => N-(hexadecanoyl)-sphing-4-enine-1-phosphocholine + diacylglycerol(plasmodium,C16:0,C18:1)  (Golgi apparatus)
   Genes: SMS2 [PF3D7_0625100] or SMS1 [PF3D7_0625000]

15. SMSg 18 1 16 0 pchol 16 0 18 0
   N-(hexadecanoyl)-sphing-4-enine + phosphatidyl choline(plasmodium,C16:0,C18:0) => N-(hexadecanoyl)-sphing-4-enine-1-phosphocholine + diacylglycerol(plasmodium,C16:0,C18:0)  (Golgi apparatus)
   Genes: SMS2 [PF3D7_0625100] or SMS1 [PF3D7_0625000]

16. SMSg 18 1 16 0 pchol 18 1 18 1
   N-(hexadecanoyl)-sphing-4-enine + phosphatidyl choline(plasmodium,C18:1,C18:1) => N-(hexadecanoyl)-sphing-4-enine-1-phosphocholine + diacylglycerol(plasmodium,C18:1,C18:1)  (Golgi apparatus)
   Genes: SMS2 [PF3D7_0625100] or SMS1 [PF3D7_0625000]

17. SMSg 18 1 16 0 pchol 18 1 18 2
   N-(hexadecanoyl)-sphing-4-enine + phosphatidyl choline(plasmodium,C18:1,C18:2) => N-(hexadecanoyl)-sphing-4-enine-1-phosphocholine + diacylglycerol(plasmodium,C18:1,C18:2)  (Golgi apparatus)
   Genes: SMS2 [PF3D7_0625100] or SMS1 [PF3D7_0625000]

18. SMSg 18 1 16 0 pchol 18 2 18 2
   N-(hexadecanoyl)-sphing-4-enine + phosphatidyl choline(plasmodium,C18:2,C18:2) => N-(hexadecanoyl)-sphing-4-enine-1-phosphocholine + diacylglycerol(plasmodium,C18:2,C18:2)  (Golgi apparatus)
   Genes: SMS2 [PF3D7_0625100] or SMS1 [PF3D7_0625000]

Subsystem: Sphingolipid Metabolism;Sphingomyelin and ceramide metabolism